Monoterpenoid biosynthesis in Helicobacter pylori P12
Subsystem of 570508.6 (emmamglass/PATHGENN), a genome-scale metabolic model of Helicobacter pylori P12. It holds 3 reactions and 1 gene.
The model file names no subsystems; reactions are grouped by the subsystem or pathway that their identifiers have in BiGG, VMH, KEGG or MetaCyc, so a group may be only a fragment of its pathway.

1. (-)-Limonene,NADPH:oxygen oxidoreductase (6-hydroxylating) (rxn01786_c), EC 1.14.13.48
   Limonene + NADPH + O2 + H+ -> (-)-trans-Carveol + H2O + NADP  (cytosol)
   Genes: ag:AAC25032

2. Carveol Dehydrogenase (rxn19263_c), EC 1.1.1.243
   NADP + (-)-trans-Carveol <-> Carvol + NADPH + H+  (cytosol)
   Genes: ag:AAC25032

3. (-)-Limonene,NADPH:oxygen oxidoreductase (7-hydroxylating) (rxn01788_c), EC 1.14.13.49
   NADPH + O2 + H+ + Limonene -> Perillyl alcohol + H2O + NADP  (cytosol)
   Genes: ag:AAC25032